Saccharomyces cerevisiae-M-839.6428285154557 (SandraCastilloPriego/CarveFungi): genome-scale metabolic model of Saccharomyces cerevisiae
File Saccharomyces cerevisiae-M-839.6428285154557.sbml in the GitHub repository SandraCastilloPriego/CarveFungi.
Metabolic model of Saccharomyces cerevisiae-M. This model was reconstructed with CarveMe for Fungi.

The model has 1103 reactions, 905 metabolites and 472 genes. Metabolites by compartment: cytosol 551, mitochondrion 116, endoplasmic reticulum 95, peroxisome 58, extracellular 50, nucleus 19, lipid particle 16.
The model file names no subsystems; reactions are grouped by the subsystem or pathway that their identifiers have in BiGG, VMH, KEGG or MetaCyc, so a group may be only a fragment of its pathway.

Subsystems (reactions, genes):
- Reactions with no subsystem: 234, 77
- Transport: 216, 8
- Exchange and demand reactions: 57, 0
- Pyrimidine metabolism: 49, 20
- Purine metabolism: 45, 39
- Fatty acid biosynthesis: 29, 4
- Glycerophospholipid metabolism: 27, 12
- Glycine, serine and threonine metabolism: 24, 24
- Glycolysis / Gluconeogenesis: 21, 39
- Steroid biosynthesis: 20, 2
- Cysteine and methionine metabolism: 19, 20
- Aminoacyl-tRNA biosynthesis: 19, 16
- Alanine, aspartate and glutamate metabolism: 18, 31
- Phenylalanine, tyrosine and tryptophan biosynthesis: 15, 10
- Arginine and proline metabolism: 15, 11
- One carbon pool by folate: 14, 9
- Nicotinate and nicotinamide metabolism: 14, 12
- Inositol phosphate metabolism: 14, 11
- Porphyrin and chlorophyll metabolism: 12, 9
- Terpenoid backbone biosynthesis: 11, 7
- Pentose phosphate pathway: 11, 18
- Sphingolipid metabolism: 10, 5
- Glycerolipid metabolism: 10, 10
- Tryptophan metabolism: 10, 6
- Folate biosynthesis: 10, 6
- Riboflavin metabolism: 9, 8
- Fatty acid elongation: 9, 0
- Citrate cycle (TCA cycle): 9, 10
- Pantothenate and CoA biosynthesis: 8, 8
- Pyruvate metabolism: 8, 5
- Lysine biosynthesis: 8, 7
- Glutathione metabolism: 7, 8
- Valine, leucine and isoleucine biosynthesis: 7, 6
- Amino sugar and nucleotide sugar metabolism: 7, 10
- Histidine metabolism: 7, 6
- Thiamine metabolism: 7, 6
- Carotenoid biosynthesis: 6, 0
- Ubiquinone and other terpenoid-quinone biosynthesis: 6, 6
- Valine, leucine and isoleucine degradation: 6, 2
- Fructose and mannose metabolism: 6, 6
- Glyoxylate and dicarboxylate metabolism: 5, 6
- Biosynthesis of unsaturated fatty acids: 5, 0
- Starch and sucrose metabolism: 5, 7
- Phenylalanine metabolism: 5, 8
- beta-Alanine metabolism: 3, 5
- Sulfur metabolism: 3, 3
- Carbon fixation in photosynthetic organisms: 3, 5
- Streptomycin biosynthesis: 3, 3
- Nitrogen metabolism: 3, 1
- fatty acid elongation -- saturated: 3, 1
- superpathway of ergosterol biosynthesis I: 2, 0
- Butanoate metabolism: 2, 2
- Retinol metabolism: 2, 0
- Synthesis and degradation of ketone bodies: 2, 1
- ophiobolin F biosynthesis: 2, 0
- NAD/NADH phosphorylation and dephosphorylation: 2, 1
- Ether lipid metabolism: 2, 1
- (aminomethyl)phosphonate degradation: 2, 2
- pyruvate fermentation to acetoin III: 2, 3
- superpathway of branched chain amino acid biosynthesis: 1, 1
- pyruvate fermentation to acetate and lactate I: 1, 4
- superpathway of cytosolic glycolysis (plants), pyruvate dehydrogenase and TCA cycle: 1, 3
- Fatty Acid Degradation: 1, 1
- N-Glycan biosynthesis: 1, 0
- L-tryptophan degradation VIII (to tryptophol): 1, 1
- sedoheptulose bisphosphate bypass: 1, 2
- inositol diphosphates biosynthesis: 1, 1
- Pentose and glucuronate interconversions: 1, 2
- tRNA splicing I: 1, 0
- superpathway of chorismate metabolism: 1, 1
- pyruvate fermentation to ethanol II: 1, 3
- L-tryptophan degradation XI (mammalian, via kynurenine): 1, 0

Biomass reaction BIOMASS - artificial: 0.253 (1->3)-beta-D-glucan 1 g [cytosol] + 0.048 ash 1 g [cytosol] + 60 ATP(4-) [cytosol] + 0.01 chitin 1 g [cytosol] + 0.005 DNA 1 g [cytosol] + 0.1 glycogen 1 g [cytosol] + 60 water [cytosol] + 0.07 Mannan [cytosol] + 0.075 lipid [cytosol] + 0.36 protein [cytosol] + 0.058 RNA 1 g [cytosol] + 0.001 sterol [endoplasmic reticulum] + 0.015 Trehalose 1 g [cytosol] + 0.0001 ferricytochrome c [cytosol] + 0.0001 ferrocytochrome c [cytosol] + 0.0001 retinoate [cytosol] + 0.0001 thiamine(+) triphosphate(4-) [cytosol] + 0.0001 riboflavin(1-) [cytosol] + 0.0001 biotinate [cytosol] + 0.0001 ubiquinone-6 [mitochondrion] + 0.0001 coenzyme A(4-) [cytosol] + 0.0001 (6S)-5,6,7,8-tetrahydrofolate [cytosol] => 60 ADP(3-) [cytosol] + biomass 1 gDCW [cytosol] + 60 H+ [cytosol] + 60 hydrogenphosphate [cytosol]